dTDP-D-desosamine biosynthesis in an organism or community that the file does not name
Subsystem of BY (cumbof/muODE), a genome-scale metabolic model of an organism or community that the file does not name. It holds 6 reactions and 5 genes.

- Glucose-1-phosphate + TTP <-> PPi + dTDPglucose in the cytosol. dTTP:alpha-D-glucose-1-phosphate thymidylyltransferase (EC 2.7.7.24), encoded by CM170637_1_4892.
- dTDPglucose -> H2O + dTDP-4-oxo-6-deoxy-D-glucose in the cytosol. dTDPglucose 4,6-hydro-lyase (EC 4.2.1.46), encoded by CM170637_1_4891.
- H+ + 2-Oxoglutarate + CoA + dTDP-4-acetamido-4,6-dideoxy-D-glucose <-> L-Glutamate + Acetyl-CoA + dTDP-4-oxo-6-deoxy-D-glucose in the cytosol. dTDP-4-acetamido-4,6-dideoxy-D-glucose:2-oxoglutarate aminotransferase (EC 2.6.1.33), encoded by CM170637_1_4061 or CM170637_1_4235.
- 2-Oxoglutarate + dTDP-4-amino-4,6-dideoxy-D-glucose <-> L-Glutamate + dTDP-4-oxo-6-deoxy-D-glucose in the cytosol. dTDP-4-amino-4,6-dideoxy-D-glucose:2-oxoglutarate aminotransferase (EC 2.6.1.33), encoded by CM170637_1_4061 or CM170637_1_4235.
- 2-Oxoglutarate + dTDP-4-amino-4,6-dideoxy-D-galactose <-> L-Glutamate + dTDP-4-oxo-6-deoxy-D-glucose in the cytosol. dTDP-4-amino-4,6-dideoxy-D-galactose:2-oxoglutarate aminotransferase (EC 2.6.1.33), encoded by CM170637_1_4061 or CM170637_1_4235.
- L-Glutamate + dTDP-3-oxo-4,6-dideoxy-D-glucose <-> 2-Oxoglutarate + dTDP-3-amino-3,4,6-trideoxy-D-glucose in the cytosol. dTDP-3-amino-3,4,6-trideoxy-D-glucose:2-oxoglutarate aminotransferase (EC 2.6.1.106), encoded by CM170637_1_395.